Path2Models BMID000000141758: Pyruvate metabolism
Organism: Bradyrhizobium sp. (strain BTAi1 / ATCC BAA-1182)
47 reactions and 119 genes.
The model assigns no subsystems; reactions are grouped by the KEGG pathway of their KEGG reaction, so a group may be only a fragment of its pathway. Arrows are two-way because the pipeline did not curate directions.

1. Acetyl-CoA:acetyl-CoA C-acetyltransferase, EC 2.3.1.16, 2.3.1.9
   CoA + acetoacetyl-CoA(4-) ⇌ 2 acetyl-CoA(4-)  (intracellular)
   Genes: BBta_0816 or BBta_2746 or BBta_2912 or BBta_3558 or BBta_3575 or BBta_5006 or BBta_5095 or BBta_5147 or BBta_7072 or BBta_7123 or BBta_7614

2. Acetate:CoA ligase (ADP-forming), EC 6.2.1.13
   CoA + acetate + ATP ⇌ acetyl-CoA(4-) + ADP + phosphate  (intracellular)
   Genes: BBta_7760 or BBta_0333 or BBta_3582 or BBta_6789 or MetaCyc_GJBR_7443_MONOMER

3. acetyl-CoA:enzyme N6-(dihydrolipoyl)lysine S-acetyltransferase, EC 2.3.1.12
   dihydrolipoylprotein + acetyl-CoA(4-) ⇌ CoA + [Dihydrolipoyllysine-residue acetyltransferase] S-acetyldihydrolipoyllysine  (intracellular)
   Genes: BBta_4460 or BBta_0398 or BBta_2830 or BBta_4459 or BBta_4462 or BBta_4463

4. R03270, EC 1.2.4.1
   H(+) + [Dihydrolipoyllysine-residue acetyltransferase] S-acetyldihydrolipoyllysine + Thiamine diphosphate ⇌ 2-Hydroxyethyl-ThPP + Enzyme N6-(lipoyl)lysine  (intracellular)
   Genes: BBta_2830 or BBta_4462 or BBta_4463 or BBta_0398 or BBta_4459 or BBta_4460

5. pyruvate:thiamin diphosphate acetaldehydetransferase (decarboxylating), EC 1.2.4.1, 2.2.1.6, 4.1.1.1
   H(+) + H(+) + pyruvate + Thiamine diphosphate ⇌ CO(2) + 2-Hydroxyethyl-ThPP  (intracellular)
   Genes: BBta_2830 or BBta_4462 or BBta_4463 or BBta_1253 or BBta_2028 or BBta_2937 or BBta_4075 or BBta_4676 or BBta_6085 or BBta_6087 or BBta_6653 or BBta_0398 or BBta_4459 or BBta_4460 or MetaCyc_GJBR_855_MONOMER or MetaCyc_GJBR_4258_MONOMER or MetaCyc_GJBR_4259_MONOMER

6. ATP:oxaloacetate carboxy-lyase (transphosphorylating;phosphoenolpyruvate-forming), EC 4.1.1.49
   CO(2) + ADP + phosphoenolpyruvate ⇌ ATP + oxaloacetate  (intracellular)
   Genes: BBta_7365 or BBta_2928 or MetaCyc_GJBR_7070_MONOMER

7. (S)-malate:NAD+ oxidoreductase, EC 1.1.1.299, 1.1.1.37, 1.1.1.38
   H(+) + NADH(2-) + oxaloacetate ⇌ NAD(+) + (S)-malate  (intracellular)
   Genes: BBta_0392 or MetaCyc_GJBR_379_MONOMER

8. (S)-malate hydro-lyase (fumarate-forming), EC 4.2.1.2
   H2O + fumarate(2-) ⇌ (S)-malate  (intracellular)
   Genes: BBta_5483 or BBta_6106 or MetaCyc_GJBR_5243_MONOMER or MetaCyc_GJBR_5849_MONOMER

9. (S)-Malate:NADP+ oxidoreductase(oxaloacetate-decarboxylating), EC 1.1.1.38, 1.1.1.39, 1.1.1.40, 4.1.1.3
   CO(2) + pyruvate + NADPH ⇌ NADP(+) + (S)-malate  (intracellular)
   Genes: BBta_3876 or BBta_5810 or MetaCyc_GJBR_3698_MONOMER

10. acetyl-CoA:glyoxylate C-acetyltransferase (thioester-hydrolysing, carboxymethyl-forming), EC 2.3.3.9, 4.1.3.2
   H2O + acetyl-CoA(4-) + glyoxylate ⇌ H(+) + CoA + (S)-malate  (intracellular)
   Genes: BBta_6991 or MetaCyc_GJBR_6707_MONOMER

11. (S)-malate:NAD+ oxidoreductase (decarboxylating), EC 1.1.1.38, 1.1.1.39, 1.1.1.40, 4.1.1.3
   NAD(+) + (S)-malate ⇌ NADH(2-) + CO(2) + pyruvate  (intracellular)
   Genes: BBta_3876 or BBta_5810 or MetaCyc_GJBR_5558_MONOMER

12. phosphate:oxaloacetate carboxy-lyase (adding phosphate;phosphoenolpyruvate-forming), EC 4.1.1.31
   H(+) + oxaloacetate + phosphate ⇌ CO(2) + H2O + phosphoenolpyruvate  (intracellular)
   Genes: BBta_2928 or BBta_7365

13. pyruvate:ubiquinone oxidoreductase, EC 1.2.5.1
   H2O + pyruvate + Ubiquinone ⇌ CO(2) + acetate + Ubiquinol  (intracellular)
   Genes: BBta_0892

14. Acetaldehyde:NAD+ oxidoreductase, EC 1.17.1.4, 1.2.1.18, 1.2.1.19, 1.2.1.21, 1.2.1.22, 1.2.1.24, 1.2.1.28, 1.2.1.3, 1.2.1.31, 1.2.1.32, 1.2.1.36, 1.2.1.39, 1.2.1.41, 1.2.1.46, 1.2.1.47, 1.2.1.48, 1.2.1.5, 1.2.1.69, 1.2.1.8, 1.5.1.12
   H2O + acetaldehyde + NAD(+) ⇌ 2 H(+) + NADH(2-) + acetate  (intracellular)
   Genes: BBta_1249 or BBta_1974 or BBta_2411 or BBta_2831 or BBta_3841 or BBta_6489 or BBta_6715 or BBta_7827 or MetaCyc_GJBR_1938_MONOMER or MetaCyc_GJBR_3669_MONOMER or MetaCyc_GJBR_4617_MONOMER or MetaCyc_GJBR_4906_MONOMER or MetaCyc_GJBR_6439_MONOMER or MetaCyc_GJBR_7544_MONOMER

15. ATP:acetate phosphotransferase, EC 2.7.2.1, 2.7.2.15
   acetyl phosphate(2-) + ADP ⇌ acetate + ATP  (intracellular)
   Genes: BBta_2189 or BBta_2655 or BBta_7294 or MetaCyc_GJBR_2097_MONOMER or MetaCyc_GJBR_2528_MONOMER or MetaCyc_GJBR_7000_MONOMER

16. ATP:acetate adenylyltransferase, EC 6.2.1.1
   H(+) + acetate + ATP ⇌ diphosphate(3-) + acetyl AMP  (intracellular)
   Genes: BBta_0333 or BBta_3582 or BBta_6789

17. acetyl adenylate:CoA acetyltransferase, EC 6.2.1.1
   H(+) + AMP + acetyl-CoA(4-) ⇌ CoA + acetyl AMP  (intracellular)
   Genes: BBta_0333 or BBta_3582 or BBta_6789

18. ATP:pyruvate,phosphate phosphotransferase, EC 2.7.9.1
   pyruvate + ATP + phosphate ⇌ H(+) + diphosphate(3-) + AMP + phosphoenolpyruvate  (intracellular)
   Genes: BBta_2338 or BBta_2360 or MetaCyc_GJBR_2236_MONOMER or MetaCyc_GJBR_2257_MONOMER

19. ATP:pyruvate 2-O-phosphotransferase, EC 2.7.1.40
   pyruvate + ATP ⇌ H(+) + ADP + phosphoenolpyruvate  (intracellular)
   Genes: BBta_5564 or BBta_6869 or BBta_3838 or BBta_1604 or BBta_1605 or BBta_6481 or MetaCyc_GJBR_5320_MONOMER or MetaCyc_GJBR_6587_MONOMER

20. ATP:pyruvate,water phosphotransferase, EC 2.7.9.2
   H2O + pyruvate + ATP ⇌ 2 H(+) + AMP + phosphoenolpyruvate + phosphate  (intracellular)
   Genes: BBta_1604 or BBta_1605 or BBta_6481 or BBta_5564 or BBta_6869 or MetaCyc_GJBR_1537_MONOMER or MetaCyc_GJBR_6215_MONOMER

21. NTP:pyruvate O2-phosphotransferase, EC 2.7.1.40
   pyruvate + ribonucleoside triphosphate ⇌ ribonucleoside diphosphate + phosphoenolpyruvate  (intracellular)
   Genes: BBta_5564 or BBta_6869 or BBta_1604 or BBta_1605 or BBta_6481

22. GTP:oxaloacetate carboxy-lyase (adding GTP;phosphoenolpyruvate-forming), EC 4.1.1.32
   H(+) + oxaloacetate + GTP ⇌ CO(2) + GDP(2-) + phosphoenolpyruvate  (intracellular)
   Genes: BBta_2928 or BBta_7365

23. pyruvate:ferredoxin 2-oxidoreductase (CoA-acetylating), EC 1.2.7.-, 1.2.7.1
   H(+) + CO(2) + reduced ferredoxin + acetyl-CoA(4-) ⇌ CoA + oxidized ferredoxin + pyruvate  (intracellular)
   Genes: BBta_0398 or BBta_2830 or BBta_4459 or BBta_4460 or BBta_4462 or BBta_4463

24. (R)-Lactate:ferricytochrome-c 2-oxidoreductase, EC 1.1.2.4
   2 H(+) + pyruvate + 2 ferrocytochrome c ⇌ 2 ferricytochrome c + (R)-lactate  (intracellular)
   Genes: BBta_2386 or BBta_5731 or BBta_6133

25. (S)-Lactate:ferricytochrome-c 2-oxidoreductase, EC 1.1.2.3
   2 H(+) + pyruvate + 2 ferrocytochrome c ⇌ (S)-lactate + 2 ferricytochrome c  (intracellular)
   Genes: BBta_1816

26. (S)-Lactate:NAD+ oxidoreductase, EC 1.1.1.27
   H(+) + NADH(2-) + pyruvate ⇌ (S)-lactate + NAD(+)  (intracellular)
   Genes: BBta_1816 or MetaCyc_GJBR_379_MONOMER

27. (S)-Lactate:oxaloacetate oxidoreductase, EC 1.1.99.7
   pyruvate + (S)-malate ⇌ (S)-lactate + oxaloacetate  (intracellular)
   Genes: BBta_1816

28. (S)-lactaldehyde:NAD+ oxidoreductase, EC 1.2.1.-, 1.2.1.21, 1.2.1.22
   H2O + (S)-lactaldehyde + NAD(+) ⇌ 2 H(+) + NADH(2-) + (S)-lactate  (intracellular)

29. enzyme N6-(dihydrolipoyl)lysine:NAD+ oxidoreductase, EC 1.8.1.4
   H(+) + NADH(2-) + Enzyme N6-(lipoyl)lysine ⇌ dihydrolipoylprotein + NAD(+)  (intracellular)
   Genes: BBta_0398 or BBta_4459 or BBta_0395 or BBta_0396 or BBta_6308 or BBta_6309 or BBta_2830 or BBta_4460 or BBta_4462 or BBta_4463

30. (R)-Lactaldehyde:NAD+ oxidoreductase, EC 1.1.1.21, 1.1.1.78, 1.1.1.79
   H(+) + NADH(2-) + methylglyoxal ⇌ NAD(+) + (R)-lactaldehyde  (intracellular)
   Genes: BBta_1916 or BBta_4284

31. (R)-Lactaldehyde:NAD+ 2-oxidoreductase, EC 1.2.1.21, 1.2.1.23
   H2O + NAD(+) + (R)-lactaldehyde ⇌ 2 H(+) + NADH(2-) + (R)-lactate  (intracellular)

32. (R)-S-Lactoylglutathione hydrolase, EC 3.1.2.6
   H(+) + (R)-lactate + glutathione ⇌ (R)-S-lactoylglutathionate(1-) + H2O  (intracellular)
   Genes: BBta_7609 or MetaCyc_GJBR_7299_MONOMER

33. (R)-S-Lactoylglutathione methylglyoxal-lyase (isomerizing), EC 4.4.1.5
   methylglyoxal + glutathione ⇌ (R)-S-lactoylglutathionate(1-)  (intracellular)
   Genes: BBta_1707 or BBta_4033 or MetaCyc_GJBR_1635_MONOMER or MetaCyc_GJBR_3851_MONOMER

34. (R)-Lactate:NAD+ oxidoreductase, EC 1.1.1.28
   H(+) + NADH(2-) + pyruvate ⇌ (R)-lactate + NAD(+)  (intracellular)
   Genes: MetaCyc_GJBR_2030_MONOMER

35. acetaldehyde:NAD+ oxidoreductase (CoA-acetylating), EC 1.2.1.10
   H(+) + NADH(2-) + acetyl-CoA(4-) ⇌ CoA + acetaldehyde + NAD(+)  (intracellular)
   Genes: MetaCyc_GJBR_1938_MONOMER or MetaCyc_GJBR_3669_MONOMER or MetaCyc_GJBR_4617_MONOMER or MetaCyc_GJBR_4906_MONOMER or MetaCyc_GJBR_6439_MONOMER or MetaCyc_GJBR_7544_MONOMER

36. Acetaldehyde:NADP+ oxidoreductase, EC 1.2.1.3, 1.2.1.4, 1.2.1.5
   H2O + NADP(+) + acetaldehyde ⇌ 2 H(+) + acetate + NADPH  (intracellular)
   Genes: BBta_1249 or BBta_1974 or BBta_2411 or BBta_2831 or BBta_3841 or BBta_6489 or BBta_6715 or BBta_7827

37. Acetyl phosphate phosphohydrolase, EC 3.6.1.7
   H2O + acetyl phosphate(2-) ⇌ H(+) + acetate + phosphate  (intracellular)
   Genes: BBta_4900

38. diphosphate:acetate phosphotransferase, EC 2.7.2.12
   acetyl phosphate(2-) + phosphate ⇌ diphosphate(3-) + acetate  (intracellular)
   Genes: BBta_2189 or BBta_2655 or BBta_7294

39. ITP:oxaloacetate carboxy-lyase (adding ITP; phosphoenolpyruvate-forming), EC 4.1.1.32, 4.1.1.49
   H(+) + CO(2) + phosphoenolpyruvate + IDP ⇌ ITP(3-) + oxaloacetate  (intracellular)
   Genes: BBta_2928 or BBta_7365

40. (S)-malate:NADP+ oxidoreductase, EC 1.1.1.299, 1.1.1.82
   H(+) + oxaloacetate + NADPH ⇌ NADP(+) + (S)-malate  (intracellular)
   Genes: BBta_0392

41. oxaloacetate carboxy-lyase (pyruvate-forming), EC 1.1.1.38, 1.1.1.40, 4.1.1.-, 4.1.1.3
   H(+) + oxaloacetate ⇌ CO(2) + pyruvate  (intracellular)
   Genes: MetaCyc_GJBR_2568_MONOMER

42. Acetyl-CoA:formate C-acetyltransferase, EC 1.97.1.4, 2.3.1.54
   CoA + pyruvate ⇌ acetyl-CoA(4-) + formate  (intracellular)
   Genes: BBta_0398 or BBta_2830 or BBta_4459 or BBta_4460 or BBta_4462 or BBta_4463

43. acetyl-CoA:3-methyl-2-oxobutanoate C-acetyltransferase (thioester-hydrolysing, carboxymethyl-forming), EC 2.3.3.13, 4.1.3.12
   H2O + acetyl-CoA(4-) + 3-methyl-2-oxobutanoate ⇌ H(+) + CoA + (2S)-2-isopropylmalate(2-)  (intracellular)
   Genes: BBta_3501 or BBta_6044 or MetaCyc_GJBR_3334_MONOMER or MetaCyc_GJBR_5787_MONOMER

44. acetyl-CoA:2-oxoglutarate C-acetyltransferase (thioester-hydrolysing, carboxymethyl forming), EC 2.3.3.14, 4.1.3.21
   H2O + 2-oxoglutarate + acetyl-CoA(4-) ⇌ H(+) + (2R)-homocitrate + CoA  (intracellular)
   Genes: BBta_5875 or MetaCyc_GJBR_5622_MONOMER

45. Acetyl-CoA:carbon-dioxide ligase (ADP-forming), EC 6.4.1.2
   H(+) + malonyl-CoA(5-) + ADP + phosphate ⇌ acetyl-CoA(4-) + ATP + bicarbonate  (intracellular)
   Genes: BBta_0095 or BBta_2437 or BBta_4215 or BBta_4216 or BBta_7576

46. acetyl-CoA:phosphate acetyltransferase, EC 2.3.1.8
   CoA + acetyl phosphate(2-) ⇌ acetyl-CoA(4-) + phosphate  (intracellular)
   Genes: MetaCyc_GJBR_6999_MONOMER

47. Succinate:ubiquinone oxidoreductase, EC 1.3.5.1
   succinate(2-) + Ubiquinone ⇌ Ubiquinol + fumarate(2-)  (intracellular)
   Genes: BBta_0228 or BBta_0229 or BBta_0230 or BBta_0231 or BBta_5986

Genes: BBta_1249, BBta_1974, BBta_2411, BBta_2831, BBta_3841, BBta_6489, BBta_6715, BBta_7827, MetaCyc_GJBR_1938_MONOMER, MetaCyc_GJBR_3669_MONOMER, MetaCyc_GJBR_4617_MONOMER, MetaCyc_GJBR_4906_MONOMER, MetaCyc_GJBR_6439_MONOMER, MetaCyc_GJBR_7544_MONOMER, BBta_7760, BBta_0333, BBta_3582, BBta_6789, MetaCyc_GJBR_7443_MONOMER, BBta_2830, BBta_4462, BBta_4463, BBta_1253, BBta_2028, BBta_2937, BBta_4075, BBta_4676, BBta_6085, BBta_6087, BBta_6653, BBta_0398, BBta_4459, BBta_4460, MetaCyc_GJBR_855_MONOMER, MetaCyc_GJBR_4258_MONOMER, MetaCyc_GJBR_4259_MONOMER, BBta_5564, BBta_6869, BBta_3838, BBta_1604, BBta_1605, BBta_6481, MetaCyc_GJBR_5320_MONOMER, MetaCyc_GJBR_6587_MONOMER, BBta_0395, BBta_0396, BBta_6308, BBta_6309, BBta_7365, BBta_2928, MetaCyc_GJBR_7070_MONOMER, BBta_5483, BBta_6106, MetaCyc_GJBR_5243_MONOMER, MetaCyc_GJBR_5849_MONOMER, BBta_0392, MetaCyc_GJBR_379_MONOMER, BBta_0816, BBta_2746, BBta_2912, BBta_3558, BBta_3575, BBta_5006, BBta_5095, BBta_5147, BBta_7072, BBta_7123, BBta_7614, BBta_3501, BBta_6044, MetaCyc_GJBR_3334_MONOMER, MetaCyc_GJBR_5787_MONOMER, BBta_5875, MetaCyc_GJBR_5622_MONOMER, BBta_2189, BBta_2655, BBta_7294, MetaCyc_GJBR_2097_MONOMER, MetaCyc_GJBR_2528_MONOMER, MetaCyc_GJBR_7000_MONOMER, BBta_2338, BBta_2360, MetaCyc_GJBR_2236_MONOMER, MetaCyc_GJBR_2257_MONOMER, MetaCyc_GJBR_1537_MONOMER, MetaCyc_GJBR_6215_MONOMER, BBta_1707, BBta_4033, MetaCyc_GJBR_1635_MONOMER, MetaCyc_GJBR_3851_MONOMER, BBta_2386, BBta_5731, BBta_6133, BBta_7609, MetaCyc_GJBR_7299_MONOMER, BBta_3876, BBta_5810, MetaCyc_GJBR_3698_MONOMER, BBta_6991, MetaCyc_GJBR_6707_MONOMER, BBta_1816, BBta_0892, BBta_0095, BBta_2437, BBta_4215, BBta_4216, BBta_7576, BBta_1916, BBta_4284, BBta_4900, MetaCyc_GJBR_5558_MONOMER, BBta_0228, BBta_0229, BBta_0230, BBta_0231, BBta_5986, MetaCyc_GJBR_2568_MONOMER, MetaCyc_GJBR_6999_MONOMER, MetaCyc_GJBR_2030_MONOMER